One subsystem of 213.62 (emmamglass/Bacterial_Pathogens_GENRE_Database), a genome-scale metabolic model of Helicobacter cinaedi: 43 reactions and 51 genes.
The model file names no subsystems; reactions are grouped by the subsystem or pathway that their identifiers have in BiGG, VMH, KEGG or MetaCyc, so a group may be only a fragment of its pathway.
The model names genes by KEGG entries, such as hcp:HCN_0169. These are probably homologs, not this organism's own genes.

1. Deoxycytidine Triphosphate:Dna Deoxynucleotidyltransferase (Dna-Directed), EC 2.7.7.7
   PPi -> dCTP  (cytosol)
   Genes: hcp:HCN_0169 or gsa:FOC50_08055 or hcp:HCN_0276 or hcp:HCN_2081 or mpz:Marpi_0070 or rgn:RGna_12450 or hcb:HCBAA847_0449 or cts:Ctha_0031 or hcp:HCN_1971 or hcp:HCN_0390 or hcp:HCN_0102 or bhu:bhn_I1964

2. Dctp Deaminase, EC 3.5.4.13
   H2O + H+ + dCTP <-> NH3 + dUTP  (cytosol)
   Genes: hcp:HCN_1538

3. Dutp Pyrophosphatase, EC 3.6.1.19, 3.6.1.23
   dUTP + H2O -> PPi + 2 H+ + dUMP  (cytosol)
   Genes: hcp:HCN_0722 or hcb:HCBAA847_1040 or hhm:BN341_17700

4. 5'-Nucleotidase (Dump), EC 3.1.3.5
   dUMP + H2O -> Phosphate + Deoxyuridine  (cytosol)
   Genes: tnr:Thena_1171 or mdv:C5Q96_06450 or hsc:HVS_02535 or hcb:HCBAA847_0548

5. Deoxycytidine aminohydrolase, EC 3.5.4.14, 3.5.4.5
   Deoxycytidine + H2O + H+ <-> Deoxyuridine + NH3  (cytosol)
   Genes: dau:Daud_2046

6. 5,10-Methylenetetrahydrofolate,Nadph:Dump C-Methyltransferase, EC 2.1.1.148
   5-10-Methylenetetrahydrofolate + FADH2 + dUMP <-> FAD + Tetrahydrofolate + dTMP  (cytosol)
   Genes: hcp:HCN_2087

7. 5'-nucleotidase (dTMP), EC 3.1.3.35, 3.1.3.5
   dTMP + H2O -> Thymidine + Phosphate  (cytosol)
   Genes: tnr:Thena_1171 or mdv:C5Q96_06450 or hsc:HVS_02535 or hcb:HCBAA847_0548

8. Thymidylate Kinase, EC 2.7.4.12, 2.7.4.13, 2.7.4.9
   ATP + H+ + dTMP <-> ADP + dTDP  (cytosol)
   Genes: hcb:HCBAA847_0949

9. Dtdp Phosphotransferase, EC 2.7.4.6
   dTDP + ATP <-> ADP + TTP  (cytosol)
   Genes: hcb:HCBAA847_2092

10. ATP:dUMP phosphotransferase, EC 2.7.4.4, 2.7.4.9
   ATP + H+ + dUMP <-> ADP + dUDP  (cytosol)
   Genes: hcb:HCBAA847_0949

11. 2'-Deoxyuridine 5'-diphosphate:oxidized-thioredoxin, EC 1.17.4.1
   UDP + trdrd <-> dUDP + H2O + trdox  (cytosol)
   Genes: hcp:HCN_0896 or hcp:HCN_0319

12. Dudp Phosphotransferase, EC 2.7.4.6
   ATP + dUDP <-> ADP + dUTP  (cytosol)
   Genes: hcb:HCBAA847_2092

13. 2'-Deoxycytidine diphosphate:oxidized-thioredoxin 2'-oxidoreductase, EC 1.17.4.1
   CDP + trdrd <-> dCDP + H2O + trdox  (cytosol)
   Genes: hcp:HCN_0896 or hcp:HCN_0319

14. Dcdp Phosphotransferase, EC 2.7.4.6
   ATP + dCDP <-> ADP + dCTP  (cytosol)
   Genes: hcb:HCBAA847_2092

15. Thioredoxin Reductase (Nadph), EC 1.6.4.5, 1.8.1.9
   NADPH + H+ + trdox <-> NADP + trdrd  (cytosol)
   Genes: hcp:HCN_1497 or mhad:B586_16720 or hcp:HCN_0054 or chy:CHY_0560

16. Deoxythymidine Triphosphate:Dna Deoxynucleotidyltransferase (Dna-Directed), EC 2.7.7.7
   PPi -> TTP  (cytosol)
   Genes: hcp:HCN_0169 or gsa:FOC50_08055 or hcp:HCN_0276 or hcp:HCN_2081 or mpz:Marpi_0070 or rgn:RGna_12450 or hcb:HCBAA847_0449 or cts:Ctha_0031 or hcp:HCN_1971 or hcp:HCN_0390 or hcp:HCN_0102 or bhu:bhn_I1964

17. CARBPSYN-RXN, EC 6.3.5.5
   H2CO3 + H2O + 2 ATP + L-Glutamine -> Carbamoylphosphate + 2 ADP + Phosphate + L-Glutamate + 2 H+  (cytosol)
   Genes: hcb:HCBAA847_0892 or hcp:HCN_1768 or haxi:HAALTHF_04080n or hcp:HCN_1082

18. ASPCARBTRANS-RXN, EC 2.1.3.2
   L-Aspartate + Carbamoylphosphate -> Phosphate + H+ + N-Carbamoyl-L-aspartate  (cytosol)
   Genes: hcp:HCN_1612

19. Dihydroorotase, EC 3.5.2.3
   N-Carbamoyl-L-aspartate + H+ <-> S-Dihydroorotate + H2O  (cytosol)
   Genes: hcp:HCN_0312 or hcp:HCN_0993

20. (S)-dihydroorotate:quinone oxidoreductase, EC 1.3.5.2
   S-Dihydroorotate + Chinone <-> Orotate + Quinol  (cytosol)
   Genes: hcb:HCBAA847_1216

21. OPRT, EC 2.4.2.10
   PPi + H+ + Orotidylic acid <-> PRPP + Orotate  (cytosol)
   Genes: hcp:HCN_1032

22. 5'-Nucleotidase (Dcmp), EC 3.1.3.-, 3.1.3.5
   dCMP + H2O -> Phosphate + Deoxycytidine  (cytosol)
   Genes: tnr:Thena_1171 or mdv:C5Q96_06450 or hsc:HVS_02535 or hcb:HCBAA847_0548

23. Cytidine-5'-Monophosphate Phosphohydrolase, EC 3.1.3.5, 3.1.3.91
   CMP + H2O -> Phosphate + Cytidine  (cytosol)
   Genes: tnr:Thena_1171 or mdv:C5Q96_06450 or hcb:HCBAA847_0548

24. Cytidine Deaminase, EC 3.5.4.5
   Cytidine + H2O + H+ <-> Uridine + NH3  (cytosol)
   Genes: dau:Daud_2046

25. Polyribonucleotide:Phosphate Uridylyltransferase, EC 2.7.7.8
   Phosphate -> UDP  (cytosol)
   Genes: hcp:HCN_0329

26. Polyribonucleotide:Phosphate Cytidylyltransferase, EC 2.7.7.8
   Phosphate -> CDP  (cytosol)
   Genes: hcp:HCN_0329

27. ATP:CDP phosphotransferase, EC 2.7.4.6
   ATP + CDP <-> ADP + CTP  (cytosol)
   Genes: hcb:HCBAA847_2092

28. CTP aminohydrolase, EC 3.5.4.13
   H2O + CTP + H+ <-> NH3 + UTP  (cytosol)
   Genes: hcp:HCN_1538

29. CTP synthase, EC 6.3.4.2
   UTP + H2O + ATP + L-Glutamine -> ADP + Phosphate + L-Glutamate + CTP + 2 H+  (cytosol)
   Genes: hhm:BN341_18130 or hcp:HCN_0429

30. Utp:Ammonia Ligase (Adp-Forming), EC 6.3.4.2
   ATP + NH3 + UTP -> ADP + Phosphate + CTP + 2 H+  (cytosol)
   Genes: hhm:BN341_18130 or hcp:HCN_0429

31. ATP:UDP phosphotransferase, EC 2.7.4.6
   ATP + UDP <-> ADP + UTP  (cytosol)
   Genes: hcb:HCBAA847_2092

32. ODCase, EC 4.1.1.23
   Orotidylic acid + H+ -> CO2 + UMP  (cytosol)
   Genes: hcb:HCBAA847_1141

33. Rxnqt-4150, EC 3.1.3.5
   UMP + H2O -> Phosphate + Uridine  (cytosol)
   Genes: tnr:Thena_1171 or mdv:C5Q96_06450 or hcb:HCBAA847_0548

34. Ump Kinase, EC 2.7.4.14, 2.7.4.22, 2.7.4.4
   ATP + H+ + UMP <-> ADP + UDP  (cytosol)
   Genes: hcp:HCN_0354

35. R09982
   (2Z)-3-aminoprop-2-enoate -> (2Z)-3-aminoprop-2-eneperoxoic acid  (cytosol)
   Genes: yma:DA391_09475

36. UTP:RNA uridylyltransferase, EC 2.7.7.48, 2.7.7.52, 2.7.7.6
   PPi -> UTP  (cytosol)
   Genes: hcp:HCN_1516 or hcp:HCN_0353 or hcp:HCN_0581

37. Ctp:Rna Cytidylyltransferase (Dna-Directed), EC 2.7.7.48, 2.7.7.6
   PPi -> CTP  (cytosol)
   Genes: hcp:HCN_1516 or hcp:HCN_0353 or hcp:HCN_0581

38. Atp:2'-Deoxy-5-Hydroxymethylcytidine-5'-Diphosphate Phosphotransferase, EC 2.7.4.6
   2'-Deoxy-5-hydroxymethylcytidine-5'-diphosphate + ATP <-> 2'-Deoxy-5-hydroxymethylcytidine-5'-triphosphate + ADP  (cytosol)
   Genes: hcb:HCBAA847_2092

39. 3-Hydroxypropionate:Nadp+ Oxidoreductase, EC 1.1.1.-, 1.1.1.298
   Hydracrylic acid + NADP <-> 3-Oxopropanoate + NADPH + H+  (cytosol)
   Genes: hcp:HCN_1594

40. Beta-ureidopropionase, EC 3.5.1.6
   3-Ureidopropanoate + H2O + 2 H+ -> CO2 + NH3 + beta-Alanine  (cytosol)
   Genes: hhe:HH_1352

41. 3-Ureidoisobutyrate amidohydrolase, EC 3.5.1.6
   3-Ureidoisobutyrate + H2O + 2 H+ -> L-3-Amino-isobutyrate + CO2 + NH3  (cytosol)
   Genes: hhe:HH_1352

42. 5-Methylcytosine aminohydrolase, EC 3.5.4.1
   5-Methylcytosine + H2O + H+ <-> Thymine + NH3  (cytosol)
   Genes: loki:Lokiarch_40350

43. Cytosine aminohydrolase, EC 3.5.4.1
   Cytosine + H2O + H+ -> Uracil + NH3  (cytosol)
   Genes: loki:Lokiarch_40350

Genes: hcp:HCN_0169, gsa:FOC50_08055, hcp:HCN_0276, hcp:HCN_2081, mpz:Marpi_0070, rgn:RGna_12450, hcb:HCBAA847_0449, cts:Ctha_0031, hcp:HCN_1971, hcp:HCN_0390, hcp:HCN_0102, bhu:bhn_I1964, hcb:HCBAA847_0892, hcp:HCN_1768, haxi:HAALTHF_04080n, hcp:HCN_1082, dau:Daud_2046, tnr:Thena_1171, mdv:C5Q96_06450, hsc:HVS_02535, hcb:HCBAA847_0548, hcp:HCN_2087, hcp:HCN_0312, hcp:HCN_0993, hcp:HCN_0896, hcp:HCN_0319, hcp:HCN_0722, hcb:HCBAA847_1040, hhm:BN341_17700, hcp:HCN_0329, hcp:HCN_0354, hcp:HCN_1497, mhad:B586_16720, hcp:HCN_0054, chy:CHY_0560, hhm:BN341_18130, hcp:HCN_0429, hcb:HCBAA847_1216, hcp:HCN_1538, hcb:HCBAA847_1141, yma:DA391_09475, hcp:HCN_1516, hcp:HCN_0353, hcp:HCN_0581, hcb:HCBAA847_2092, hcp:HCN_1594, hhe:HH_1352, hcp:HCN_1032, hcp:HCN_1612, loki:Lokiarch_40350, hcb:HCBAA847_0949

Subsystem: Pyrimidine metabolism